One subsystem of 2702.108 (emmamglass/Gardnerella_Pangenome), a genome-scale metabolic model of Gardnerella vaginalis: 5 reactions and 8 genes.
The model file names no subsystems; reactions are grouped by the subsystem or pathway that their identifiers have in BiGG, VMH, KEGG or MetaCyc, so a group may be only a fragment of its pathway.
Identifiers like gva:HMPREF0424_0678 are KEGG genes, often of other species, which seem to stand in for this genome's matching genes.

- Glycerol-3-phosphate + H2O -> Glycerol + Phosphate in the cytosol. Sn-Glycerol-3-Phosphate Phosphohydrolase (EC 3.1.3.21), encoded by gva:HMPREF0424_0678 or gom:D7316_01316.
- Diglucosyl-diacylglycerol + Phosphatidylglycerol <-> Glycerophosphoglycoglycerolipid + 1,2-Diacyl-sn-glycerol in the cytosol. Phosphatidylglycerol:Membrane-Derived-Oligosaccharide-D-Glucose Glycerophosphotransferase (EC 2.7.8.20), encoded by clj:CLJU_c08770.
- UDP-glucose + 1,2-Diacyl-sn-glycerol <-> Glcbeta1->3acyl2Gro + UDP in the cytosol. UDPglucose:1,2-diacylglycerol 3-D-glucosyltransferase (EC 2.4.1.157, 2.4.1.336), encoded by gva:HMPREF0424_1138.
- ATP + 1,2-Diacyl-sn-glycerol <-> ADP + H+ + 1,2-diacyl-sn-glycerol 3-phosphate in the cytosol. ATP:1,2-diacylglycerol 3-phosphotransferase (EC 2.7.1.107), encoded by apr:Apre_0330 or bado:BBMN23_0398.
- CoA + 2 H+ + 1,2-diacyl-sn-glycerol 3-phosphate <-> 1-Acyl-sn-glycerol 3-phosphate + Acyl-CoA in the cytosol. Acyl-Coa:1-Acyl-Sn-Glycerol-3-Phosphate 2-O-Acyltransferase (EC 2.3.1.51), encoded by aey:CDG81_06980 or gva:HMPREF0424_0688.

Genes: gva:HMPREF0424_1138, gva:HMPREF0424_0678, gom:D7316_01316, apr:Apre_0330, bado:BBMN23_0398, clj:CLJU_c08770, aey:CDG81_06980, gva:HMPREF0424_0688

Subsystem: Glycerolipid metabolism